Pyruvate metabolism in Escherichia coli STEC C165 02
Subsystem of AGORA2 Escherichia coli STEC C165 02, a genome-scale metabolic model of Escherichia coli STEC C165 02, version 2.01. It holds 24 reactions and 34 genes.

reaction | equation | compartment | EC | gene rule | PMID
ACALD: acetaldehyde dehydrogenase (acetylating) | Acetaldehyde + CoA + NAD+ <-> Acetyl-CoA + H+ + NADH | cytosol | 1.2.1.10 | BD21_RS16095 or BD21_RS09530 | -
ACCOACL: Acetyl-CoA:carbon-dioxide ligase (ADP-forming) | Acetyl-CoA + Carboxybiotin-carboxyl-carrier protein -> Holocarboxylase (biotin covalent bound to Lys residue of apoC) + Malonyl-CoA | cytosol | 6.4.1.2 | BD21_RS15520 and BD21_RS03650 | -
POR4: Pyruvate-flavodoxin oxidoreductase (EC 1.2.7.-) | Acetyl-CoA + CO2 + Reduced ferredoxin <-> CoA + Oxidized ferredoxin + H+ + Pyruvate | cytosol | 1.2.7.1 | BD21_RS10135 | -
LDH_D: D-Lactate Dehydrogenase | D-lactate + NAD+ <-> H+ + NADH + Pyruvate | cytosol | 1.1.1.28 | BD21_RS10150 or BD21_RS14455 | -
PFL: pyruvate formate lyase | CoA + Pyruvate -> Acetyl-CoA + Formate | cytosol | 2.3.1.54 | (BD21_RS19980 or BD21_RS06900 or BD21_RS24830) or (BD21_RS06905 or BD21_RS24835 or BD21_RS07930) | -
PTAr: phosphotransacetylase | Acetyl-CoA + phosphate <-> Acetyl phosphate + CoA | cytosol | 2.3.1.8 | BD21_RS15425 | -
ACKr: acetate kinase | Acetate + ATP <-> Acetyl phosphate + ADP | cytosol | 2.7.2.1 | BD21_RS15420 or BD21_RS19985 | -
ACYP_2: acylphosphatase (2) | Acetyl phosphate + H2O -> Acetate + H+ + phosphate | cytosol | 3.6.1.7 | BD21_RS08255 | -
FHL: Formate-hydrogen lyase | Formate + H+ -> CO2 + Hydrogen | cytosol | 1.2.1.2, 1.12.1.2 | - | -
POX: pyruvate oxidase | H2O + Pyruvate + Ubiquinone-8 -> Acetate + CO2 + Ubiquinol-8 | cytosol | 1.2.2.2 | BD21_RS07775 | -
AKGS: 2-Oxogluterate synthase | CO2 + NADH + Succinyl-CoA -> 2-Oxoglutarate + CoA + NAD+ | cytosol | 1.2.4.2, 1.8.1.4, 2.3.1.61 | BD21_RS06255 or BD21_RS06260 | -
ALCD19: alcohol dehydrogenase (glycerol) | D-Glyceraldehyde + H+ + NADH <-> Glycerol + NAD+ | cytosol | 1.1.1.1 | BD21_RS02010 or BD21_RS09530 or BD21_RS04275 or BD21_RS22575 | -
LCADi: Lactaldehyde Dehydrogenase | H2O + (S)-lactaldehyde + NAD+ -> 2 H+ + L-lactate + NADH | cytosol | 1.2.1.22 | BD21_RS22570 or BD21_RS10230 | -
L_LACD: L-Lactate dehydrogenase, irreversible | 2 Ferricytochrome c + L-lactate -> 2 Ferrocytochrome C + 2 H+ + Pyruvate | cytosol | - | BD21_RS22660 | -
L_LACD2: L-Lactate dehydrogenase (ubiquinone) | L-lactate + Ubiquinone-8 -> Pyruvate + Ubiquinol-8 | cytosol | 1.1.2.3 | BD21_RS22660 | -
L_LACD3: L-Lactate dehydrogenase (menaquinone) | L-lactate + Menaquinone 8 -> Menaquinol 8 + Pyruvate | cytosol | 1.1.2.3 | BD21_RS22660 | -
ME2: Malic Enzyme (NADP) | L-malate + NADP+ -> CO2 + NADPH + Pyruvate | cytosol | 1.1.1.40 | BD21_RS16135 | -
PPCr: phosphoenolpyruvate carboxylase, reversible | H+ + Oxaloacetate + phosphate <-> CO2 + H2O + Phosphoenolpyruvate | cytosol | 4.1.1.31 | BD21_RS24855 | -
DHAPT: Dihydroxyacetone phosphotransferase | glycerone + Phosphoenolpyruvate -> Dihydroxyacetone phosphate + Pyruvate | cytosol | 2.7.1.121 | BD21_RS09315 or BD21_RS09315 or BD21_RS09315 or BD21_RS09320 or BD21_RS09315 or BD21_RS09325 | -
MGSA: Methylglyoxal Synthase | Dihydroxyacetone phosphate -> methylglyoxal + phosphate | cytosol | 4.2.3.3 | BD21_RS08225 | -
LGTHL: Lactoylglutathione Lyase | Reduced glutathione + methylglyoxal -> (R)-S-lactoylglutathionate(1-) | cytosol | 4.4.1.5 | BD21_RS11380 | -
GLYOX: Hydroxyacylglutathione Hydrolase | H2O + (R)-S-lactoylglutathionate(1-) -> Reduced glutathione + H+ + D-lactate | cytosol | 3.1.2.6 | BD21_RS03815 | -
D_LACD: D-Lactate dehydrogenase irreversible | 2 Ferricytochrome c + D-lactate -> 2 Ferrocytochrome C + 2 H+ + Pyruvate | cytosol | 1.1.2.4, 1.1.2.5 | BD21_RS10150 or BD21_RS14455 | -
LDH_D2: D-lactate dehydrogenase | D-lactate + Ubiquinone-8 -> Pyruvate + Ubiquinol-8 | cytosol | 1.1.2.4 | BD21_RS14455 or BD21_RS10150 | -

Genes: BD21_RS16095, BD21_RS09530, BD21_RS15520, BD21_RS03650, BD21_RS15420, BD21_RS19985, BD21_RS08255, BD21_RS06255, BD21_RS06260, BD21_RS02010, BD21_RS04275, BD21_RS22575, BD21_RS09315, BD21_RS09320, BD21_RS09325, BD21_RS10150, BD21_RS14455, BD21_RS03815, BD21_RS22570, BD21_RS10230, BD21_RS11380, BD21_RS22660, BD21_RS16135, BD21_RS08225, BD21_RS19980, BD21_RS06900, BD21_RS24830, BD21_RS06905, BD21_RS24835, BD21_RS07930, BD21_RS10135, BD21_RS07775, BD21_RS24855, BD21_RS15425